One subsystem of blankName (saracardoso/Metabolic_Models), a genome-scale metabolic model of Homo sapiens: 4034 reactions and 586 genes (part 19 of 21).

3579. MAR08618
   ascorbate [cytosol] ⇌ ascorbate [extracellular]

3580. MAR06275
   ascorbate [extracellular] + 2 Na+ [extracellular] → ascorbate [cytosol] + 2 Na+ [cytosol]
   Genes: SLC23A2 or SLC23A1
   Evidence: PMID 12845532 Closed in the default model.

3581. Transport of L-Ascorbate by Svct1 Or Svct2 Transporter
   ascorbate [extracellular] + ATP [cytosol] + H2O [cytosol] + 2 Na+ [extracellular] → ADP [cytosol] + ascorbate [cytosol] + H+ [cytosol] + 2 Na+ [cytosol] + Pi [cytosol]
   Genes: SLC23A2 or SLC23A1
   Evidence: PMID 18094143, 11396616, 17222174 Closed in the default model.

3582. MAR05035
   uridine [cytosol] → uridine [extracellular]
   Genes: SLC29A1 or SLC29A2
   Evidence: PMID 12838422, 12006583, 14747464, 16595656, 17187757, 17279066, 7479738 Closed in the default model.

3583. MAR06351
   Na+ [extracellular] + uridine [extracellular] → Na+ [cytosol] + uridine [cytosol]
   Genes: SLC28A2 or SLC28A1
   Evidence: PMID 12856181, 10772724 Closed in the default model.

3584. MAR07719
   uridine [cytosol] ⇌ uridine [mitochondria]
   Genes: SLC29A1

3585. MAR08862
   uridine [cytosol] → uridine [nucleus] Closed in the default model.

3586. MAR07718
   uridine [cytosol] ⇌ uridine [lysosome]
   Genes: SLC29A3

3587. MAR06358
   2 Na+ [extracellular] + uridine [extracellular] → 2 Na+ [cytosol] + uridine [cytosol]
   Genes: SLC28A3
   Evidence: PMID 12856181

3588. Uridine Transport in via Proton Symport Reversible
   H+ [extracellular] + uridine [extracellular] → H+ [cytosol] + uridine [cytosol]
   Genes: SLC28A3 Closed in the default model.

3589. MAR05039
   deoxyadenosine [extracellular] + Na+ [extracellular] → deoxyadenosine [cytosol] + Na+ [cytosol]
   Genes: SLC28A1
   Evidence: PMID 12856181, 10772724 Closed in the default model.

3590. MAR06367
   deoxyadenosine [cytosol] ⇌ deoxyadenosine [extracellular]
   Genes: SLC29A1 or SLC29A2
   Evidence: PMID 12838422, 12006583, 14747464, 16595656, 17187757, 17279066, 7479738

3591. MAR06363
   deoxyadenosine [extracellular] + 2 Na+ [extracellular] → deoxyadenosine [cytosol] + 2 Na+ [cytosol]
   Genes: SLC28A3
   Evidence: PMID 12856181 Closed in the default model.

3592. MAR05040
   deoxycytidine [extracellular] + Na+ [extracellular] → deoxycytidine [cytosol] + Na+ [cytosol]
   Genes: SLC28A1
   Evidence: PMID 12856181, 10772724 Closed in the default model.

3593. MAR06368
   deoxycytidine [cytosol] ⇌ deoxycytidine [extracellular]
   Genes: SLC29A1 or SLC29A2
   Evidence: PMID 12838422, 12006583, 14747464, 16595656, 17187757, 17279066, 7479738

3594. MAR06364
   deoxycytidine [extracellular] + 2 Na+ [extracellular] → deoxycytidine [cytosol] + 2 Na+ [cytosol]
   Genes: SLC28A3
   Evidence: PMID 12856181 Closed in the default model.

3595. MAR08475
   deoxycytidine [cytosol] ⇌ deoxycytidine [mitochondria]
   Genes: SLC29A1 or SLC29A2
   Evidence: PMID 12838422, 12006583, 14747464, 16595656, 17187757, 17279066, 7479738

3596. MAR08476
   deoxycytidine [cytosol] ⇌ deoxycytidine [nucleus]
   Genes: SLC29A1 or SLC29A2
   Evidence: PMID 12838422, 12006583, 14747464, 16595656, 17187757, 17279066, 7479738

3597. MAR05041
   deoxyguanosine [extracellular] + Na+ [extracellular] → deoxyguanosine [cytosol] + Na+ [cytosol]
   Genes: SLC28A2
   Evidence: PMID 12856181, 10772724 Closed in the default model.

3598. MAR06366
   deoxyguanosine [cytosol] → deoxyguanosine [extracellular]
   Genes: SLC29A1 or SLC29A2
   Evidence: PMID 12838422, 12006583, 14747464, 16595656, 17187757, 17279066, 7479738 Closed in the default model.

3599. MAR06359
   deoxyguanosine [extracellular] + 2 Na+ [extracellular] → deoxyguanosine [cytosol] + 2 Na+ [cytosol]
   Genes: SLC28A3
   Evidence: PMID 12856181 Closed in the default model.

3600. MAR04997
   deoxyguanosine [cytosol] → deoxyguanosine [mitochondria]
   Genes: SLC29A1 or SLC29A2
   Evidence: PMID 12006583, 16595656, 17187757, 3566277

3601. MAR05444
   ATP [cytosol] + H2O [cytosol] + S-glutathionyl-2-4-dinitrobenzene [cytosol] → ADP [cytosol] + H+ [cytosol] + Pi [cytosol] + S-glutathionyl-2-4-dinitrobenzene [extracellular]
   Genes: ABCC5

3602. MAR05445
   ATP [cytosol] + H2O [cytosol] + S-glutathionyl-ethacrynic acid [cytosol] → ADP [cytosol] + H+ [cytosol] + Pi [cytosol] + S-glutathionyl-ethacrynic acid [extracellular]
   Genes: ABCC5

3603. MAR05987
   Fe2+ [extracellular] + H+ [extracellular] → Fe2+ [cytosol] + H+ [cytosol]
   Genes: SLC11A1 or SLC11A2 or SLC40A1
   Evidence: PMID 14530970

3604. MAR09197
   Fe2+ [cytosol] → Fe2+ [extracellular]
   Genes: SLC40A1 Closed in the default model.

3605. MAR05420
   Fe2+ [cytosol] → Fe2+ [mitochondria]
   Genes: SLC25A37 or SLC25A28

3606. Transport of Iron (Fe2+), Mitochondrial
   Fe2+ [cytosol] + H+ [inner mitochondria] → Fe2+ [mitochondria] + H+ [mitochondria]
   Evidence: PMID 10383398, 12755454 Closed in the default model.

3607. MAR05989
   H+ [extracellular] + zinc [extracellular] → H+ [cytosol] + zinc [cytosol]
   Genes: SLC7A6 or SLC39A14 or SLC11A2 or SLC39A8 or SLC39A5 or SLC39A6 or SLC39A3 or SLC39A1 or SLC39A4 or SLC39A2 or SLC39A10
   Evidence: PMID 14530970

3608. MAR06370
   zinc [cytosol] → zinc [extracellular]
   Genes: SLC30A1
   Evidence: PMID 12748859

3609. MAR06059
   H+ [extracellular] + thiamin [extracellular] → H+ [cytosol] + thiamin [cytosol]
   Genes: SLC19A2 or SLC19A3
   Evidence: PMID 14770311 Closed in the default model.

3610. Transport of Thiamine
   ATP [cytosol] + H2O [cytosol] + thiamin [cytosol] → ADP [cytosol] + H+ [cytosol] + Pi [cytosol] + thiamin [extracellular]
   Evidence: PMID 10964259, 8254515 Closed in the default model.

3611. Thiamine Transprot (Passive - Red Blood Cell)
   thiamin [extracellular] → thiamin [cytosol]
   Evidence: PMID 21749716 Closed in the default model.

3612. Thiamine Transport in via Proton Antiport
   H+ [cytosol] + thiamin [extracellular] ⇌ H+ [extracellular] + thiamin [cytosol]
   Genes: SLC19A2 or SLC19A3

3613. MAR06185
   HCO3- [cytosol] + prostaglandin D2 [extracellular] + S-glutathionyl-2-4-dinitrobenzene [cytosol] → HCO3- [extracellular] + prostaglandin D2 [cytosol] + S-glutathionyl-2-4-dinitrobenzene [extracellular]
   Genes: SLCO1B1
   Evidence: PMID 14579113, 11076396 Closed in the default model.

3614. MAR06186
   HCO3- [cytosol] + prostaglandin D2 [extracellular] + S-glutathionyl-ethacrynic acid [cytosol] → HCO3- [extracellular] + prostaglandin D2 [cytosol] + S-glutathionyl-ethacrynic acid [extracellular]
   Genes: SLCO1B1
   Evidence: PMID 14579113, 11076396 Closed in the default model.

3615. MAR06200
   HCO3- [cytosol] + prostaglandin F2alpha [extracellular] + S-glutathionyl-2-4-dinitrobenzene [cytosol] → HCO3- [extracellular] + prostaglandin F2alpha [cytosol] + S-glutathionyl-2-4-dinitrobenzene [extracellular]
   Genes: SLCO1B1
   Evidence: PMID 14579113, 11076396 Closed in the default model.

3616. MAR06201
   HCO3- [cytosol] + prostaglandin F2alpha [extracellular] + S-glutathionyl-ethacrynic acid [cytosol] → HCO3- [extracellular] + prostaglandin F2alpha [cytosol] + S-glutathionyl-ethacrynic acid [extracellular]
   Genes: SLCO1B1
   Evidence: PMID 14579113, 11076396 Closed in the default model.

3617. MAR06354
   deoxyinosine [extracellular] + Na+ [extracellular] → deoxyinosine [cytosol] + Na+ [cytosol]
   Genes: SLC28A2 or SLC28A3
   Evidence: PMID 12856181, 10772724 Closed in the default model.

3618. MAR06369
   deoxyinosine [cytosol] → deoxyinosine [extracellular]
   Genes: SLC29A1 or SLC29A2
   Evidence: PMID 12838422, 12006583, 14747464, 16595656, 17187757, 17279066, 7479738 Closed in the default model.

3619. MAR06365
   deoxyinosine [extracellular] + 2 Na+ [extracellular] → deoxyinosine [cytosol] + 2 Na+ [cytosol]
   Genes: SLC28A3
   Evidence: PMID 12856181 Closed in the default model.

3620. MAR06991
   nitrite [cytosol] ⇌ nitrite [extracellular]

3621. Nitrite Dioxide Transport, Assumed Diffusion
   H+ [extracellular] + nitrite [extracellular] → H+ [cytosol] + nitrite [cytosol] Closed in the default model.

3622. MAR07629, EC 3.6.3.8
   ATP [cytosol] + 2 Ca2+ [cytosol] + H2O [cytosol] → ADP [cytosol] + 2 Ca2+ [extracellular] + H+ [cytosol] + Pi [cytosol]
   Genes: ATP2C1 or ATP2B4 or ATP2C2 or ATP2B3 or ATP2B1 or ATP2A3 or ATP2B2 or ATP2A2 or ATP2A1 Closed in the default model.

3623. Na+/Ca2+-NH4+ Antiport
   Ca2+ [extracellular] + 4 Na+ [cytosol] + NH4+ [extracellular] → Ca2+ [cytosol] + 4 Na+ [extracellular] + NH4+ [cytosol]
   Genes: SLC24A1 or SLC24A2
   Evidence: PMID 10484410, 10662833, 11294880, 12379639, 14770312, 9478004 Closed in the default model.

3624. MAR07630
   Ca2+ [cytosol] + 3 Na+ [extracellular] → Ca2+ [extracellular] + 3 Na+ [cytosol]
   Genes: SLC8A3 or SLC8A2 or SLC8A1 Closed in the default model.

3625. Transport of Homocarnosine
   Ca2+ [cytosol] + H+ [extracellular] + homocarnosine [cytosol] ⇌ Ca2+ [extracellular] + H+ [cytosol] + homocarnosine [extracellular]
   Evidence: PMID 24514908

3626. Calcium (Ca+2) Transport via Diffusion (Extracellular to Cytosol)
   Ca2+ [extracellular] ⇌ Ca2+ [cytosol]
   Evidence: PMID 21749716

3627. MAR07631
   Ca2+ [cytosol] + K+ [cytosol] + 4 Na+ [extracellular] → Ca2+ [extracellular] + K+ [extracellular] + 4 Na+ [cytosol]
   Genes: SLC24A1 or SLC24A4 or SLC24A2 or SLC24A3 or SLC24A5 Closed in the default model.

3628. MAR07632
   Ca2+ [cytosol] + 4 Na+ [extracellular] + NH3 [cytosol] → Ca2+ [extracellular] + 4 Na+ [cytosol] + NH3 [extracellular]
   Genes: SLC24A1 or SLC24A2 Closed in the default model.

3629. Ca ATPase, EC 3.6.3.6
   ATP [cytosol] + Ca2+ [cytosol] + H2O [cytosol] → ADP [cytosol] + Ca2+ [extracellular] + H+ [extracellular] + Pi [cytosol]
   Genes: ATP2B4 or ATP2B3 or ATP2B1 or ATP2B2
   Evidence: PMID 7876199, 8396145 Closed in the default model.

3630. MAR07639
   D-aspartate [extracellular] + H+ [extracellular] + K+ [cytosol] + 3 Na+ [extracellular] → D-aspartate [cytosol] + H+ [cytosol] + K+ [extracellular] + 3 Na+ [cytosol]
   Genes: SLC1A3 or SLC1A6 or SLC1A1 or SLC1A2 or SLC1A7 Closed in the default model.

3631. MAR07640
   D-aspartate [cytosol] ⇌ D-aspartate [peroxisome]

3632. D-Aspartate Transport, Extracellular
   D-aspartate [cytosol] ⇌ D-aspartate [extracellular]

3633. MAR07650
   ATP [cytosol] + estradiol-17beta 3-glucuronide [cytosol] + H2O [cytosol] → ADP [cytosol] + estradiol-17beta 3-glucuronide [extracellular] + H+ [cytosol] + Pi [cytosol]
   Genes: ABCC4

3634. MAR07651
   estradiol-17beta 3-glucuronide [extracellular] + HCO3- [cytosol] → estradiol-17beta 3-glucuronide [cytosol] + HCO3- [extracellular]
   Genes: SLCO1A2 or SLCO4A1 or SLCO1B3 or SLCO1B1 or SLCO1C1 Closed in the default model.

3635. MAR07649
   estradiol-17beta 3-glucuronide [cytosol] ⇌ estradiol-17beta 3-glucuronide [endoplasmic reticulum]
   Genes: SLCO1A2 or SLCO4A1 or SLCO1B3 or SLCO1B1 or SLCO1C1

3636. 17Beta-Estradiol 3-Glucosiduronic Acid Transport by ABCa8
   ATP [cytosol] + estradiol-17beta 3-glucuronide [extracellular] + H2O [cytosol] → ADP [cytosol] + estradiol-17beta 3-glucuronide [cytosol] + H+ [cytosol] + Pi [cytosol]
   Genes: ABCA8 Closed in the default model.

3637. MAR07666
   biotin [extracellular] + H+ [extracellular] → biotin [cytosol] + H+ [cytosol]
   Genes: SLC16A1

3638. MAR07665
   biotin [cytosol] ⇌ biotin [nucleus]

3639. Release of Biotin Across the Basolatral Membrane
   biotin [cytosol] → biotin [extracellular]
   Evidence: PMID 1953660, 21749321

3640. MAR07667
   ATP [cytosol] + biotin [extracellular] + H2O [cytosol] + 2 Na+ [extracellular] → ADP [cytosol] + biotin [cytosol] + H+ [cytosol] + 2 Na+ [cytosol] + Pi [cytosol]
   Genes: SLC5A6

3641. MAR09609
   biotin [extracellular] + 2 Na+ [extracellular] → biotin [cytosol] + 2 Na+ [cytosol]
   Genes: SLC5A6

3642. Biotin Transport via Sodium Symport
   ATP [cytosol] + biotin [extracellular] + H2O [cytosol] + Na+ [extracellular] → ADP [cytosol] + biotin [cytosol] + H+ [cytosol] + Na+ [cytosol] + Pi [cytosol]
   Genes: SLC5A6
   Evidence: PMID 10329687, 10334869, 12646417, 15561972, 9516450

3643. Biotin Uptake (Antiport)
   biotin [extracellular] + H+ [cytosol] → biotin [cytosol] + H+ [extracellular]
   Genes: SLC19A3
   Evidence: PMID 14770311, 15623830 Closed in the default model.

3644. MAR08015
   vitamin D3 [cytosol] → vitamin D3 [extracellular]

3645. MAR08076
   2 HCO3- [cytosol] + Na+ [cytosol] → 2 HCO3- [extracellular] + Na+ [extracellular]
   Genes: SLC4A7 or SLC4A4 or SLC4A9 or SLC4A5 Closed in the default model.

3646. MAR08077
   3 HCO3- [cytosol] + Na+ [cytosol] → 3 HCO3- [extracellular] + Na+ [extracellular]
   Genes: SLC4A7 or SLC4A4 or SLC4A9 or SLC4A5 Closed in the default model.

3647. MAR08364
   acetone [extracellular] + H+ [extracellular] → acetone [cytosol] + H+ [cytosol]
   Genes: SLC16A7 or SLC16A3 or SLC16A1

3648. MAR08365
   acetone [cytosol] + H+ [inner mitochondria] → acetone [mitochondria] + H+ [mitochondria]
   Genes: SLC16A1

3649. Free Diffusion
   acetone [mitochondria] → acetone [extracellular]
   Evidence: PMID 4358819

3650. MAR08635
   bilirubin [extracellular] + HCO3- [cytosol] → bilirubin [cytosol] + HCO3- [extracellular]
   Genes: SLCO1B1 Closed in the default model.

3651. MAR08922
   2 ATP [cytosol] + 2 H2O [cytosol] + 3 L-metanephrine [cytosol] → 2 ADP [cytosol] + 2 H+ [cytosol] + 3 L-metanephrine [extracellular] + 2 Pi [cytosol]

3652. Transport of Metanephrine
   L-metanephrine [extracellular] → L-metanephrine [cytosol]
   Evidence: PMID 24870542 Closed in the default model.

3653. Metanephrine Secretion via Secretory Vesicle (ATP Driven), EC 1.1.1.37
   ATP [cytosol] + H2O [cytosol] + L-metanephrine [cytosol] → ADP [cytosol] + H+ [cytosol] + L-metanephrine [extracellular] + Pi [cytosol] Closed in the default model.

3654. MAR08923
   ATP [cytosol] + H2O [cytosol] + phylloquinone [extracellular] → ADP [cytosol] + H+ [cytosol] + phylloquinone [cytosol] + Pi [cytosol] Closed in the default model.

3655. Transport of Vitamin K into Lymph
   phylloquinone [cytosol] → phylloquinone [extracellular]
   Evidence: PMID 18841274 Closed in the default model.

3656. MAR08929
   D-proline [extracellular] + H+ [extracellular] → D-proline [cytosol] + H+ [cytosol]
   Genes: SLC36A1

3657. D-Proline Transport, Extracellular
   D-proline [cytosol] ⇌ D-proline [extracellular]

3658. MAR08932
   HCO3- [cytosol] + prostaglandin D2 [extracellular] → HCO3- [extracellular] + prostaglandin D2 [cytosol]
   Genes: SLCO2A1 Closed in the default model.

3659. MAR09178
   etiocholanolone [cytosol] ⇌ etiocholanolone [extracellular]

3660. MAR09180
   D-ornithine [cytosol] → D-ornithine [extracellular] Closed in the default model.

3661. Transport of Ornithine, Extracellular Space
   D-ornithine [cytosol] + H+ [extracellular] ⇌ D-ornithine [extracellular] + H+ [cytosol]
   Evidence: PMID 12807890

3662. MAR09195
   creatinine [cytosol] ⇌ creatinine [extracellular]
   Genes: SLC22A2

3663. MAR09619
   creatinine [extracellular] + H+ [extracellular] → creatinine [cytosol] + H+ [cytosol]
   Genes: SLC47A1 or SLC47A2 Closed in the default model.

3664. MAR09649
   coproporphyrin I [cytosol] ⇌ coproporphyrin I [extracellular]

3665. Transport by OATP1B Carriers into Extracellular Space
   coproporphyrin I [extracellular] + HCO3- [cytosol] → coproporphyrin I [cytosol] + HCO3- [extracellular]
   Genes: SLCO1B3 or SLCO1B1
   Evidence: PMID 26383540 Closed in the default model.

3666. Transport by Atb Binding Cassette Transporter ABCc2 into Extracellular Space, EC 3.6.3.44
   ATP [cytosol] + coproporphyrin I [cytosol] + H2O [cytosol] → ADP [cytosol] + coproporphyrin I [extracellular] + H+ [cytosol] + Pi [cytosol]
   Genes: ABCC2
   Evidence: PMID 19656454 Closed in the default model.

3667. MAR09650
   coproporphyrin III [cytosol] ⇌ coproporphyrin III [extracellular]

3668. Transport by OATP1B Carriers into Extracellular Space, EC 3.6.3.44
   coproporphyrin III [extracellular] + HCO3- [cytosol] → coproporphyrin III [cytosol] + HCO3- [extracellular]
   Genes: SLCO1B3 or SLCO1B1 or SLCO2B1
   Evidence: PMID 26383540 Closed in the default model.

3669. Transport by Atb Binding Cassette Transporter ABCc2 into Extracellular Space
   ATP [cytosol] + coproporphyrin III [cytosol] + H2O [cytosol] → ADP [cytosol] + coproporphyrin III [extracellular] + H+ [cytosol] + Pi [cytosol]
   Genes: ABCC2 or ABCB6
   Evidence: PMID 19656454, 25573285 Closed in the default model.

3670. MAR02116
   vitamin D3 [cytosol] + H+ [inner mitochondria] → H+ [mitochondria] + vitamin D3 [mitochondria]
   Genes: FOSL1 Closed in the default model.

3671. Vitamin D3 Transport from Mitochondria
   vitamin D3 [mitochondria] → vitamin D3 [cytosol] Closed in the default model.

3672. Vitamin D3 Transport in Mitochondria
   vitamin D3 [cytosol] → vitamin D3 [mitochondria] Closed in the default model.

3673. MAR02127
   calcitriol [cytosol] ⇌ calcitriol [mitochondria]

3674. MAR02141, EC 1.14.13.126
   calcitriol + H+ + NADPH + O2 → calcitetrol + H2O + NADP+  (mitochondria)
   Genes: CYP24A1

3675. MAR04743
   5-aminolevulinate [cytosol] ⇌ 5-aminolevulinate [mitochondria]

3676. MAR06332
   ATP [mitochondria] + dADP [cytosol] → ATP [cytosol] + dADP [mitochondria]
   Genes: SLC25A19
   Evidence: PMID 14598172 Closed in the default model.

3677. MAR07804
   dADP [mitochondria] + dCDP [cytosol] → dADP [cytosol] + dCDP [mitochondria]
   Genes: SLC25A19 Closed in the default model.

3678. MAR06335
   ADP [mitochondria] + dADP [cytosol] → ADP [cytosol] + dADP [mitochondria]
   Genes: SLC25A19
   Evidence: PMID 14598172 Closed in the default model.

3679. MAR07806
   dADP [mitochondria] + dGDP [cytosol] → dADP [cytosol] + dGDP [mitochondria]
   Genes: SLC25A19 Closed in the default model.

3680. MAR07812
   dADP [cytosol] + dUDP [mitochondria] ⇌ dADP [mitochondria] + dUDP [cytosol]
   Genes: SLC25A19

3681. MAR07831
   dADP [mitochondria] + dUTP [cytosol] → dADP [cytosol] + dUTP [mitochondria]
   Genes: SLC25A19 Closed in the default model.

3682. MAR07820
   dADP [cytosol] + dTDP [mitochondria] → dADP [mitochondria] + dTDP [cytosol]
   Genes: SLC25A19 Closed in the default model.

3683. MAR07838
   dADP [mitochondria] + dTTP [cytosol] → dADP [cytosol] + dTTP [mitochondria]
   Genes: SLC25A19 Closed in the default model.

3684. MAR07844
   dADP [mitochondria] + dCTP [cytosol] → dADP [cytosol] + dCTP [mitochondria]
   Genes: SLC25A19 Closed in the default model.

3685. MAR07847
   dADP [mitochondria] + dGTP [cytosol] → dADP [cytosol] + dGTP [mitochondria]
   Genes: SLC25A19 Closed in the default model.

3686. MAR07854
   dADP [mitochondria] + dATP [cytosol] → dADP [cytosol] + dATP [mitochondria]
   Genes: SLC25A19 Closed in the default model.

3687. MAR07808
   dTDP [cytosol] + dUDP [mitochondria] → dTDP [mitochondria] + dUDP [cytosol]
   Genes: SLC25A19 Closed in the default model.

3688. MAR07818
   dGDP [cytosol] + dTDP [mitochondria] → dGDP [mitochondria] + dTDP [cytosol]
   Genes: SLC25A19 Closed in the default model.

3689. MAR07829
   dGDP [mitochondria] + dUTP [cytosol] → dGDP [cytosol] + dUTP [mitochondria]
   Genes: SLC25A19 Closed in the default model.

3690. MAR06333
   ATP [mitochondria] + dGDP [cytosol] → ATP [cytosol] + dGDP [mitochondria]
   Genes: SLC25A19
   Evidence: PMID 14598172 Closed in the default model.

3691. MAR07837
   dGDP [mitochondria] + dTTP [cytosol] → dGDP [cytosol] + dTTP [mitochondria]
   Genes: SLC25A19 Closed in the default model.

3692. MAR06336
   ADP [mitochondria] + dGDP [cytosol] → ADP [cytosol] + dGDP [mitochondria]
   Genes: SLC25A19
   Evidence: PMID 14598172 Closed in the default model.

3693. MAR07843
   dCTP [cytosol] + dGDP [mitochondria] → dCTP [mitochondria] + dGDP [cytosol]
   Genes: SLC25A19 Closed in the default model.

3694. MAR07810
   dGDP [cytosol] + dUDP [mitochondria] → dGDP [mitochondria] + dUDP [cytosol]
   Genes: SLC25A19 Closed in the default model.

3695. MAR07851
   dGDP [mitochondria] + dGTP [cytosol] → dGDP [cytosol] + dGTP [mitochondria]
   Genes: SLC25A19 Closed in the default model.

3696. MAR07824
   dCDP [mitochondria] + dGDP [cytosol] → dCDP [cytosol] + dGDP [mitochondria]
   Genes: SLC25A19 Closed in the default model.

3697. MAR07814
   dCDP [cytosol] + dUDP [mitochondria] → dCDP [mitochondria] + dUDP [cytosol]
   Genes: SLC25A19 Closed in the default model.

3698. MAR07830
   dATP [cytosol] + dCDP [mitochondria] → dATP [mitochondria] + dCDP [cytosol]
   Genes: SLC25A19 Closed in the default model.

3699. MAR07822
   dCDP [cytosol] + dTDP [mitochondria] → dCDP [mitochondria] + dTDP [cytosol]
   Genes: SLC25A19 Closed in the default model.

3700. MAR07832
   dCDP [mitochondria] + dUTP [cytosol] → dCDP [cytosol] + dUTP [mitochondria]
   Genes: SLC25A19 Closed in the default model.

3701. MAR07825
   ADP [mitochondria] + dCDP [cytosol] → ADP [cytosol] + dCDP [mitochondria]
   Genes: SLC25A19 Closed in the default model.

3702. MAR07840
   dCDP [mitochondria] + dTTP [cytosol] → dCDP [cytosol] + dTTP [mitochondria]
   Genes: SLC25A19 Closed in the default model.

3703. MAR07826
   ATP [mitochondria] + dCDP [cytosol] → ATP [cytosol] + dCDP [mitochondria]
   Genes: SLC25A19 Closed in the default model.

3704. MAR07841
   dCDP [mitochondria] + dCTP [cytosol] → dCDP [cytosol] + dCTP [mitochondria]
   Genes: SLC25A19 Closed in the default model.

3705. MAR07852
   dCDP [mitochondria] + dGTP [cytosol] → dCDP [cytosol] + dGTP [mitochondria]
   Genes: SLC25A19 Closed in the default model.

3706. MAR07815
   ATP [mitochondria] + dTDP [cytosol] → ATP [cytosol] + dTDP [mitochondria]
   Genes: SLC25A19 Closed in the default model.

3707. MAR07827
   dTDP [mitochondria] + dUTP [cytosol] → dTDP [cytosol] + dUTP [mitochondria]
   Genes: SLC25A19

3708. MAR07816
   ADP [mitochondria] + dTDP [cytosol] → ADP [cytosol] + dTDP [mitochondria]
   Genes: SLC25A19 Closed in the default model.

3709. MAR07836
   dTDP [mitochondria] + dTTP [cytosol] → dTDP [cytosol] + dTTP [mitochondria]
   Genes: SLC25A19 Closed in the default model.

3710. MAR07856
   dTDP [cytosol] → dTDP [nucleus] Closed in the default model.

3711. MAR07848
   dATP [cytosol] + dTDP [mitochondria] → dATP [mitochondria] + dTDP [cytosol]
   Genes: SLC25A19 Closed in the default model.

3712. MAR07850
   dGTP [cytosol] + dTDP [mitochondria] → dGTP [mitochondria] + dTDP [cytosol]
   Genes: SLC25A19 Closed in the default model.

3713. MAR06334
   ATP [mitochondria] + dUDP [cytosol] → ATP [cytosol] + dUDP [mitochondria]
   Genes: SLC25A19
   Evidence: PMID 14598172 Closed in the default model.

3714. MAR07828
   dUDP [mitochondria] + dUTP [cytosol] → dUDP [cytosol] + dUTP [mitochondria]
   Genes: SLC25A19

3715. MAR06337
   ADP [mitochondria] + dUDP [cytosol] → ADP [cytosol] + dUDP [mitochondria]
   Genes: SLC25A19
   Evidence: PMID 14598172 Closed in the default model.

3716. MAR07835
   dTTP [cytosol] + dUDP [mitochondria] → dTTP [mitochondria] + dUDP [cytosol]
   Genes: SLC25A19 Closed in the default model.

3717. MAR07858
   dUDP [cytosol] → dUDP [nucleus] Closed in the default model.

3718. MAR07839
   dATP [cytosol] + dUDP [mitochondria] → dATP [mitochondria] + dUDP [cytosol]
   Genes: SLC25A19 Closed in the default model.

3719. MAR07842
   dCTP [cytosol] + dUDP [mitochondria] → dCTP [mitochondria] + dUDP [cytosol]
   Genes: SLC25A19 Closed in the default model.

3720. MAR07849
   dGTP [cytosol] + dUDP [mitochondria] → dGTP [mitochondria] + dUDP [cytosol]
   Genes: SLC25A19 Closed in the default model.

3721. MAR07853
   dATP [cytosol] + dGDP [mitochondria] → dATP [mitochondria] + dGDP [cytosol]
   Genes: SLC25A19 Closed in the default model.

3722. MAR09179
   D-ornithine [cytosol] ⇌ D-ornithine [peroxisome]

3723. Transport of Ornithine, Peroxisomal
   D-ornithine [peroxisome] + H+ [cytosol] → D-ornithine [cytosol] + H+ [peroxisome]
   Evidence: PMID 12807890 Closed in the default model.

3724. MAR05424
   N-acetylneuraminate [cytosol] ⇌ N-acetylneuraminate [nucleus]

3725. MAR08828
   PI pool [cytosol] ⇌ PI pool [nucleus]

3726. MAR08894
   GMP [cytosol] → GMP [nucleus] Closed in the default model.

3727. MAR07196
   H+ [cytosol] + N-acetylneuraminate [cytosol] ⇌ H+ [lysosome] + N-acetylneuraminate [lysosome]
   Genes: SLC17A5

3728. MAR07727
   GMP [cytosol] ⇌ GMP [lysosome]

3729. MAR07331
   GMP [cytosol] ⇌ GMP [Golgi apparatus]

3730. MAR07733
   GDP-L-fucose [cytosol] + GMP [Golgi apparatus] ⇌ GDP-L-fucose [Golgi apparatus] + GMP [cytosol]
   Genes: SLC35C1

3731. MAR01672
   7alpha-hydroxycholest-4-en-3-one [cytosol] → 7alpha-hydroxycholest-4-en-3-one [endoplasmic reticulum]
   Evidence: PMID 12543708 Closed in the default model.

3732. Active Transport
   7alpha-hydroxycholest-4-en-3-one [endoplasmic reticulum] + ATP [endoplasmic reticulum] + H2O [endoplasmic reticulum] → 7alpha-hydroxycholest-4-en-3-one [cytosol] + ADP [endoplasmic reticulum] + H+ [endoplasmic reticulum] + Pi [endoplasmic reticulum]
   Evidence: PMID 12543708 Closed in the default model.

3733. Transport of 7Alpha-Hydroxycholest-4-En-3-One, Active Transport
   7alpha-hydroxycholest-4-en-3-one [cytosol] + ATP [cytosol] + H2O [cytosol] → ADP [cytosol] + H+ [cytosol] + Pi [cytosol] + 7alpha-hydroxycholest-4-en-3-one [extracellular]
   Genes: ABCB11 or ABCC3 or ABCC11
   Evidence: PMID 19498215 Closed in the default model.

3734. Transport of 7Alpha-Hydroxycholest-4-En-3-One, Sodium Symport
   7alpha-hydroxycholest-4-en-3-one [cytosol] + Na+ [cytosol] → Na+ [extracellular] + 7alpha-hydroxycholest-4-en-3-one [extracellular]
   Genes: SLC10A1
   Evidence: PMID 19498215 Closed in the default model.

3735. MAR05203
   apoB100 [cytosol] → apoB100 [endoplasmic reticulum]
   Evidence: PMID 12006608 Closed in the default model.

3736. MAR05211
   apoE [cytosol] → apoE [endoplasmic reticulum]
   Evidence: PMID 12006608 Closed in the default model.

3737. MAR09177
   etiocholanolone [cytosol] ⇌ etiocholanolone [endoplasmic reticulum]

3738. Transport of 3Alpha-Hydroxy-5Beta-Androstan-17-One, Endoplasmatic Reticulum
   ATP [cytosol] + etiocholanolone [endoplasmic reticulum] + H2O [cytosol] → ADP [cytosol] + etiocholanolone [cytosol] + H+ [cytosol] + Pi [cytosol]
   Evidence: PMID 15290871 Closed in the default model.

3739. Transport of 3Alpha-Hydroxy-5Beta-Androstan-17-One, Extracellular
   ATP [cytosol] + etiocholanolone [cytosol] + H2O [cytosol] → ADP [cytosol] + etiocholanolone [extracellular] + H+ [cytosol] + Pi [cytosol]
   Genes: ABCB1
   Evidence: PMID 15290871 Closed in the default model.

3740. Transport of Pristanoyl Coenzyme A, Peroxisomal
   Pristanoyl Coenzyme A [peroxisome] → Pristanoyl Coenzyme A [cytosol] Closed in the default model.

3741. Transport of Pristanoylcoa from Cytosol to Peroxisomes.
   ATP [cytosol] + H2O [cytosol] + Pristanoyl Coenzyme A [cytosol] → ADP [cytosol] + H+ [cytosol] + Pi [cytosol] + Pristanoyl Coenzyme A [peroxisome]
   Genes: ABCD3
   Evidence: PMID 11356164

3742. Phosphatidylserine Flippase
   ATP [cytosol] + H2O [cytosol] + PS-LD pool [extracellular] → ADP [cytosol] + H+ [cytosol] + Pi [cytosol] + PS-LD pool [cytosol]
   Genes: ATP8A1 or ATP10A
   Evidence: PMID 10198212, 10856717, 11353404 Closed in the default model.

3743. Phosphatidylserine Flippase
   ATP [cytosol] + H2O [cytosol] + PS-LD pool [cytosol] → ADP [cytosol] + H+ [cytosol] + Pi [cytosol] + PS-LD pool [mitochondria]
   Genes: ATP8A1 or ATP10A
   Evidence: PMID 10198212, 10856717, 11353404

3744. Transport of Phosphatidylserine, EC 2.7.8.8
   PS-LD pool [extracellular] ⇌ PS-LD pool [cytosol]

3745. Phosphatidylserine Transport by ABCa1
   ATP [cytosol] + H2O [cytosol] + PS-LD pool [cytosol] → ADP [cytosol] + H+ [cytosol] + Pi [cytosol] + PS-LD pool [extracellular]
   Genes: ABCA1 Closed in the default model.

3746. Cholesterol Ester Transporter
   cholesterol-ester pool [extracellular] ⇌ cholesterol-ester pool [cytosol]
   Evidence: PMID 12840657

3747. Transport of Cholesterol Ester
   cholesterol-ester pool [cytosol] → cholesterol-ester pool [extracellular] Closed in the default model.

3748. Free Diffusion
   HCO3- [cytosol] → HCO3- [mitochondria]
   Evidence: PMID 911815 Closed in the default model.

3749. Release of B12 by SIMPle Diffusion
   cobamide-coenzyme [cytosol] → cobamide-coenzyme [extracellular]

3750. Transport of Adenosylcobalamin into the Intestine
   cobamide-coenzyme [extracellular] → cobamide-coenzyme [cytosol]
   Genes: CUBN and CBLIF and AMN
   Evidence: PMID 19832808

3751. Transport of Glycylproline by the Apical Pept1 Amino Acid Transporters
   H+ [extracellular] + Glycylproline [extracellular] → H+ [cytosol] + Glycylproline [cytosol]
   Genes: SLC15A1
   Evidence: PMID 7858848, 14965252, 14977407, 10330047 Closed in the default model.

3752. Transport of Glycylproline
   Glycylproline [cytosol] ⇌ Glycylproline [extracellular]
   Evidence: PMID 24870542

3753. Transport of Leucylleucine by the Apical Pept1 Amino Acid Transporters
   H+ [extracellular] + Leucylleucine [extracellular] → H+ [cytosol] + Leucylleucine [cytosol]
   Genes: SLC15A1
   Evidence: PMID 7858848, 14965252, 14977407, 10330047 Closed in the default model.

3754. Transport of Leucylleucine, Reversible
   Leucylleucine [cytosol] ⇌ Leucylleucine [extracellular]
   Evidence: PMID 24870542

3755. Transport of Prolylglycine by the Apical Pept1 Amino Acid Transporters
   H+ [extracellular] + L-Prolinylglycine [extracellular] → H+ [cytosol] + L-Prolinylglycine [cytosol]
   Genes: SLC15A1
   Evidence: PMID 7858848, 14965252, 14977407, 10330047 Closed in the default model.

3756. Transport of Prolylglycine
   L-Prolinylglycine [cytosol] ⇌ L-Prolinylglycine [extracellular]
   Evidence: PMID 24870542

3757. Vitamin Transport by ABCa4
   ATP [cytosol] + H2O [cytosol] + retinal [extracellular] → ADP [cytosol] + H+ [cytosol] + Pi [cytosol] + retinal [cytosol]
   Genes: ABCA4 Closed in the default model.

3758. Transport of Retinal
   retinal [cytosol] ⇌ retinal [extracellular]
   Evidence: PMID 24870542

3759. Transport of O-Propanoylcarnitine
   Na+ [cytosol] + O-propanoylcarnitine [cytosol] → Na+ [extracellular] + O-propanoylcarnitine [extracellular]
   Genes: SLC22A5

3760. Transport of O-Propanoylcarnitine
   O-propanoylcarnitine [extracellular] → O-propanoylcarnitine [cytosol] Closed in the default model.

3761. Transport of O-Propanoylcarnitine, Sodium Symport
   O-propanoylcarnitine [cytosol] → O-propanoylcarnitine [extracellular] Closed in the default model.

3762. Transport of 6Z,9Z-Octadecadienoylcarnitine
   (6Z,9Z)-octadecadienoylcarnitine [cytosol] + Na+ [cytosol] → Na+ [extracellular] + (6Z,9Z)-octadecadienoylcarnitine [extracellular]
   Genes: SLC22A5

3763. Transport of 6Z,9Z-Octadecadienoylcarnitine
   (6Z,9Z)-octadecadienoylcarnitine [extracellular] ⇌ (6Z,9Z)-octadecadienoylcarnitine [cytosol]

3764. Transport of L-Oleoylcarnitine
   Na+ [cytosol] + octadecenoylcarnitine(5) [cytosol] → Na+ [extracellular] + octadecenoylcarnitine(5) [extracellular]
   Genes: SLC22A5

3765. Transport of L-Oleoylcarnitine
   octadecenoylcarnitine(5) [extracellular] ⇌ octadecenoylcarnitine(5) [cytosol]

3766. Transport of O-Octadecanoyl-R-Carnitine
   Na+ [cytosol] + stearoylcarnitine [cytosol] → Na+ [extracellular] + stearoylcarnitine [extracellular]
   Genes: SLC22A5

3767. Transport of O-Octadecanoyl-R-Carnitine
   stearoylcarnitine [extracellular] ⇌ stearoylcarnitine [cytosol]

3768. Transport of Palmitoleoyl-Carnitine
   Na+ [cytosol] + palmitoleoyl-carnitine [cytosol] → Na+ [extracellular] + palmitoleoyl-carnitine [extracellular]
   Genes: SLC22A5

3769. Transport of Palmitoleoyl-Carnitine
   palmitoleoyl-carnitine [extracellular] ⇌ palmitoleoyl-carnitine [cytosol]

3770. Transport of Elaidic Carnitine, Sodium Symport, EC 3.1.1.4
   (9E)-octadecenoylcarnitine [cytosol] + Na+ [cytosol] → Na+ [extracellular] + (9E)-octadecenoylcarnitine [extracellular] Closed in the default model.

3771. Transport of Elaidic Carnitine
   (9E)-octadecenoylcarnitine [extracellular] → (9E)-octadecenoylcarnitine [cytosol] Closed in the default model.

3772. Transport of Elaidic Carnitine by Diffusion
   (9E)-octadecenoylcarnitine [cytosol] → (9E)-octadecenoylcarnitine [extracellular] Closed in the default model.

3773. Transport of Tetradecanoyl Carnitine, Sodium Symport, EC 3.1.1.4
   Na+ [cytosol] + tetradecenoylcarnitine(5) [cytosol] → Na+ [extracellular] + tetradecenoylcarnitine(5) [extracellular] Closed in the default model.

3774. Transport of Tetradecanoyl Carnitine
   tetradecenoylcarnitine(5) [extracellular] ⇌ tetradecenoylcarnitine(5) [cytosol]

3775. Transport of 12-Hydroperoxyeicosa-5, 8, 10, 14-Tetraenoate, by FATP, EC 3.1.1.4
   12(S)-HPETE [cytosol] + ATP [cytosol] + H2O [cytosol] → 12(S)-HPETE [extracellular] + ADP [cytosol] + H+ [cytosol] + Pi [cytosol]
   Evidence: PMID 9831619, 5555776, 23104810 Closed in the default model.

3776. Transport of 12-Hydroperoxyeicosa-5, 8, 10, 14-Tetraenoate, by Diffusion
   12(S)-HPETE [extracellular] → 12(S)-HPETE [cytosol]
   Evidence: PMID 17494091, 17164132, 8593700

3777. Transport of 15(S)-HPETE, Active Transport, EC 3.1.1.4
   15(S)-HPETE [cytosol] + ATP [cytosol] + H2O [cytosol] → ADP [cytosol] + H+ [cytosol] + Pi [cytosol] + 15(S)-HPETE [extracellular]
   Evidence: PMID 23104810 Closed in the default model.

3778. Transport of 15(S)-HPETE, Diffusion
   15(S)-HPETE [extracellular] → 15(S)-HPETE [cytosol]
   Evidence: PMID 17494091, 17164132, 8593700

3779. Transport of 5-Amino-4-Oxopentanoate, Proton Symport, EC 3.1.1.4
   5-aminolevulinate [cytosol] + 2 H+ [cytosol] ⇌ 2 H+ [extracellular] + 5-aminolevulinate [extracellular]
   Evidence: PMID 11752223

3780. 5-Aminolevulinate Transport in via Proton Symport
   H+ [extracellular] + 5-aminolevulinate [extracellular] → 5-aminolevulinate [cytosol] + H+ [cytosol]
   Evidence: PMID 21749716 Closed in the default model.

3781. Transport of 11, 12-EET, FATP
   11,12-EET [cytosol] + ATP [cytosol] + H2O [cytosol] → ADP [cytosol] + H+ [cytosol] + Pi [cytosol] + 11,12-EET [extracellular]
   Evidence: PMID 23104810 Closed in the default model.

3782. Transport of 11, 12-EET, Diffusion
   11,12-EET [extracellular] → 11,12-EET [cytosol]
   Evidence: PMID 17494091, 17164132, 8593700

3783. Transport of 14, 15-EET, Active Transport
   14,15-EET [cytosol] + ATP [cytosol] + H2O [cytosol] → ADP [cytosol] + H+ [cytosol] + Pi [cytosol] + 14,15-EET [extracellular]
   Evidence: PMID 9831619, 5555776, 23104810 Closed in the default model.

3784. Transport of 14, 15-EET, Diffusion
   14,15-EET [extracellular] → 14,15-EET [cytosol]
   Evidence: PMID 17494091, 17164132, 8593700

3785. Transport of 12S-HHT, FATP
   12(S)-HHT [cytosol] + ATP [cytosol] + H2O [cytosol] → ADP [cytosol] + H+ [cytosol] + Pi [cytosol] + 12(S)-HHT [extracellular]
   Evidence: PMID 24653705, 9831619, 5555776, 23104810 Closed in the default model.

3786. Transport of 12S-HHT by Diffusion
   12(S)-HHT [extracellular] → 12(S)-HHT [cytosol]
   Evidence: PMID 17494091, 17164132, 8593700

3787. Transport of 15-Hydroxy- (8Z, 11Z, 13E)-Eicosatrienoate, Active Transport
   15(S)-HETrE [cytosol] + ATP [cytosol] + H2O [cytosol] → ADP [cytosol] + H+ [cytosol] + Pi [cytosol] + 15(S)-HETrE [extracellular]
   Evidence: PMID 24653705, 9831619, 5555776, 23104810 Closed in the default model.

3788. Transport of 15-Hydroxy- (8Z, 11Z, 13E)-Eicosatrienoate, Active
   ATP [cytosol] + H2O [cytosol] + 15(S)-HETrE [extracellular] → 15(S)-HETrE [cytosol] + ADP [cytosol] + H+ [cytosol] + Pi [cytosol]
   Genes: SLC27A5 or SLC27A6 or SLC27A1 or SLC27A2 or SLC27A3 or SLC27A4
   Evidence: PMID 16868315, 17901542, 16357361, 17495600

3789. Transport of 15(S)-HEPE, Active Transport
   15(S)-HEPE [cytosol] + ATP [cytosol] + H2O [cytosol] → ADP [cytosol] + H+ [cytosol] + Pi [cytosol] + 15(S)-HEPE [extracellular]
   Evidence: PMID 24653705, 9831619, 5555776, 23104810 Closed in the default model.

3790. Transport of 15(S)-HEPE, Diffusion
   15(S)-HEPE [extracellular] → 15(S)-HEPE [cytosol]
   Evidence: PMID 17494091, 17164132, 8593700

3791. Transport of 14, 15-DIHETE, Active Transport
   14,15-DiHETE [cytosol] + ATP [cytosol] + H2O [cytosol] → ADP [cytosol] + H+ [cytosol] + Pi [cytosol] + 14,15-DiHETE [extracellular]
   Evidence: PMID 24653705, 9831619, 5555776, 23104810 Closed in the default model.

3792. Transport of 14, 15-DIHETE, Diffusion
   14,15-DiHETE [extracellular] → 14,15-DiHETE [cytosol]
   Evidence: PMID 17494091, 17164132, 8593700

3793. Malonate Transport, Antiport with Chloride
   chloride [extracellular] + malonate [cytosol] → chloride [cytosol] + malonate [extracellular]
   Evidence: PMID 3627105 Closed in the default model.

3794. Transport of L-Cysteate, Taurine Transport System
   chloride [extracellular] + 2 Na+ [extracellular] + L-cysteate [extracellular] → chloride [cytosol] + L-cysteate [cytosol] + 2 Na+ [cytosol]
   Evidence: PMID 4716833 Closed in the default model.

Subsystem: Transport reactions